Pentose and glucuronate interconversions in Lactiplantibacillus plantarum WCFS1
Subsystem of model_Lplantarum_diamond_auto (BioSystemsUM/merlinv4_paper), a genome-scale metabolic model of Lactiplantibacillus plantarum WCFS1. It holds 12 reactions and 11 genes.

1. UTP + D-Glucose 1-phosphate <=> Diphosphate + UDP-glucose (R00289__in), EC 2.7.7.64, 2.7.7.9
   D-Glucose 1-phosphate + UTP <=> Diphosphate + UDP-glucose  (inside)
   Genes: lp_0757
   KEGG R00289

2. 3-Dehydro-L-gulonate + NADP+ <=> (4R,5S)-4,5,6-Trihydroxy-2,3-dioxohexanoate + NADPH + H+ (R02639__in), EC 1.1.1.130
   3-Dehydro-L-gulonate + NADP+ <=> (4R,5S)-4,5,6-Trihydroxy-2,3-dioxohexanoate + H+ + NADPH  (inside)
   Genes: lp_3150
   KEGG R02639

3. 3-Dehydro-L-gulonate + NAD+ <=> (4R,5S)-4,5,6-Trihydroxy-2,3-dioxohexanoate + NADH + H+ (R02637__in), EC 1.1.1.130
   3-Dehydro-L-gulonate + NAD+ <=> (4R,5S)-4,5,6-Trihydroxy-2,3-dioxohexanoate + H+ + NADH  (inside)
   Genes: lp_3150
   KEGG R02637

4. D-Ribitol 5-phosphate + NADP+ <=> D-Ribulose 5-phosphate + NADPH + H+ (R01525__in), EC 1.1.1.137, 1.1.1.405
   D-Ribitol 5-phosphate + NADP+ <=> H+ + NADPH + D-Ribulose 5-phosphate  (inside)
   Genes: lp_1817
   KEGG R01525

5. D-Ribulose 5-phosphate <=> D-Xylulose 5-phosphate (R01529__in), EC 5.1.3.1
   D-Ribulose 5-phosphate <=> D-Xylulose 5-phosphate  (inside)
   Genes: lp_1621
   KEGG R01529

6. L-Ribulose 5-phosphate <=> D-Xylulose 5-phosphate (R05850__in), EC 5.1.3.4
   L-Ribulose 5-phosphate <=> D-Xylulose 5-phosphate  (inside)
   Genes: lp_3555
   KEGG R05850

7. ATP + L-Xylulose <=> ADP + L-Xylulose 1-phosphate (R01902__in), EC 2.7.1.5
   L-Xylulose + ATP <=> ADP + L-Xylulose 1-phosphate  (inside)
   Genes: lp_3595
   KEGG R01902

8. L-Xylulose 1-phosphate <=> Glycerone phosphate + Glycolaldehyde (R01785__in), EC 4.1.2.19
   L-Xylulose 1-phosphate <=> Glycolaldehyde + Glycerone phosphate  (inside)
   Genes: lp_3592
   KEGG R01785

9. CTP + D-Ribitol 5-phosphate <=> Diphosphate + CDP-ribitol (R02921__in), EC 2.7.7.40
   D-Ribitol 5-phosphate + CTP <=> Diphosphate + CDP-ribitol  (inside)
   Genes: lp_1816
   KEGG R02921

10. D-Xylose + NADP+ <=> D-Xylonolactone + NADPH + H+ (R01430__in), EC 1.1.1.179
   NADP+ + D-Xylose <=> H+ + NADPH + D-Xylonolactone  (inside)
   Genes: lp_1136
   KEGG R01430

11. L-Arabinose <=> L-Ribulose (R01761__in), EC 5.3.1.4
   L-Arabinose <=> L-Ribulose  (inside)
   Genes: lp_3554
   KEGG R01761

12. 2,5-Dioxopentanoate + NADP+ + H2O <=> 2-Oxoglutarate + NADPH + H+ (R00264__in), EC 1.2.1.26, 1.2.1.3
   H2O + 2,5-Dioxopentanoate + NADP+ <=> H+ + NADPH + 2-Oxoglutarate  (inside)
   Genes: lp_1665
   KEGG R00264

Genes: lp_0757, lp_3150, lp_1817, lp_3555, lp_3595, lp_3592, lp_1816, lp_1621, lp_1136, lp_3554, lp_1665